One subsystem of DP (cumbof/muODE), a genome-scale metabolic model of an organism or community that the file does not name: 8 reactions and 8 genes.

1. hydrogen-carbonate:L-glutamine amido-ligase (ADP-forming, carbamate-phosphorylating), EC 6.3.5.5
   H2O + 2 ATP + L-Glutamine + H2CO3 -> Phosphate + 2 H+ + 2 ADP + L-Glutamate + Carbamoylphosphate  (cytosol)
   Genes: DS996351_1_228 and DS996351_1_229

2. Acetyl-CoA:L-glutamate N-acetyltransferase, EC 2.3.1.1
   L-Glutamate + Acetyl-CoA -> H+ + CoA + N-Acetyl-L-glutamate  (cytosol)
   Genes: DS996351_1_226 or DS996359_1_397

3. ATP:N-acetyl-L-glutamate 5-phosphotransferase, EC 2.7.2.8
   ATP + N-Acetyl-L-glutamate <-> ADP + n-acetylglutamyl-phosphate  (cytosol)
   Genes: DS996360_1_3

4. N-acetyl-L-glutamate-5-semialdehyde:NADP+ 5-oxidoreductase (phosphrylating), EC 1.2.1.38
   Phosphate + NADP + 2-Acetamido-5-oxopentanoate <-> H+ + NADPH + n-acetylglutamyl-phosphate  (cytosol)
   Genes: DS996353_1_19

5. N2-Acetyl-L-ornithine:2-oxoglutarate aminotransferase, EC 2.6.1.11
   2-Oxoglutarate + N-Acetylornithine <-> L-Glutamate + 2-Acetamido-5-oxopentanoate  (cytosol)
   Genes: DS996359_1_622

6. L-Citrulline:L-aspartate ligase (AMP-forming), EC 6.3.4.5
   ATP + L-Aspartate + Citrulline -> PPi + 2 H+ + AMP + L-Argininosuccinate  (cytosol)
   Genes: DS996351_1_227

7. 2-(Nomega-L-arginino)succinate arginine-lyase (fumarate-forming), EC 4.3.2.1
   L-Argininosuccinate <-> Fumarate + L-Arginine  (cytosol)
   Genes: DS996351_1_226

8. rxn07456, EC 6.3.5.5
   NH3 + 2 ATP + H2CO3 -> Phosphate + 2 H+ + 2 ADP + Carbamoylphosphate  (cytosol)
   Genes: DS996351_1_228 and DS996351_1_229

Genes: DS996351_1_226, DS996359_1_397, DS996351_1_228, DS996351_1_229, DS996351_1_227, DS996359_1_622, DS996360_1_3, DS996353_1_19

Subsystem: L-arginine biosynthesis III (via N-acetyl-L-citrulline)